AGORA2 Klebsiella pneumoniae subsp pneumoniae LZ: Unassigned
Organism: Klebsiella pneumoniae subsp pneumoniae LZ
5 reactions and 10 genes.
Reactions are grouped by the subsystem they have in other AGORA2 strains.

- ATP + H+ + Propionate -> Propinol adenylate + Diphosphate in the cytoplasm. Propanoate:CoA ligase (AMP-forming) irreversible, encoded by WP_002885145.1 or Y1W_RS0108020.
- Propinol adenylate + CoA <-> AMP + H+ + Propanoyl-CoA in the cytoplasm. Propinol Adenylate:Coa Ligase (AMP-Forming) Ec:6.2.1.17 Ec:6.2.1.1, encoded by Y1W_RS0108020 or WP_002885145.1. MetaNetX MNXR5630.
- ATP + D-glycerate -> 3-Phospho-D-glycerate + ADP + H+ in the cytoplasm. ATP:(R)-Glycerate 3-Phosphotransferase Ec:2.7.1.31, encoded by WP_004149562.1 or Y1W_RS0125455 or WP_016946374.1 or Y1W_RS0105170 or Y1W_RS0107715 or Y1W_RS0119545 or WP_004898602.1. MetaNetX MNXR2756.
- Isocitrate + NADP+ <-> oxalatosuccinate(3-) + H+ + NADPH in the cytoplasm. Isocitrate:NADP+ Oxidoreductase (Decarboxylating) Ec:1.1.1.42, encoded by Y1W_RS0105960. KEGG R01899; MetaNetX MNXR105340.
- oxalatosuccinate(3-) + H+ -> 2-Oxoglutarate + CO2 in the cytoplasm. Oxalosuccinate:NADP+ Oxidoreductase (Decarboxylating) Ec:1.1.1.42, encoded by Y1W_RS0105960. KEGG R00268; MetaNetX MNXR105305.

Genes: Y1W_RS0105960, Y1W_RS0108020, WP_002885145.1, WP_004149562.1, Y1W_RS0125455, WP_016946374.1, Y1W_RS0105170, Y1W_RS0107715, Y1W_RS0119545, WP_004898602.1